One subsystem of SRR9206390.asm1 (Gibbons-Lab/2021_microbiome_course_data), a genome-scale metabolic model of an organism or community that the file does not name: 90 reactions and 4 genes.
The model file names no subsystems; reactions are grouped by the subsystem or pathway that their identifiers have in BiGG, VMH, KEGG or MetaCyc, so a group may be only a fragment of its pathway.

reaction | equation | compartment | EC | gene rule | PMID
23cAMP transport via diffusion (extracellular to periplasm) | 2',3'-Cyclic AMP [extracellular space] <-> 2',3'-Cyclic AMP [periplasm] | several | - | - | -
23cCMP transport via diffusion (extracellular to periplasm) | 2',3'-Cyclic CMP [extracellular space] <-> 2',3'-Cyclic CMP [periplasm] | several | - | - | -
23cGMP transport via diffusion (extracellular to periplasm) | 2',3'-Cyclic GMP [extracellular space] <-> 2',3'-Cyclic GMP [periplasm] | several | - | - | -
23cUMP transport via diffusion (extracellular to periplasm) | 2',3'-Cyclic UMP [extracellular space] <-> 2',3'-Cyclic UMP [periplasm] | several | - | - | -
N-Acetyl-D-glucosamine transport via diffusion (extracellular to periplasm) | N-Acetyl-D-glucosamine [extracellular space] <-> N-Acetyl-D-glucosamine [periplasm] | several | - | - | -
Adenine transport via diffusion (extracellular to periplasm) | Adenine [extracellular space] <-> Adenine [periplasm] | several | - | - | -
AEP transport via diffusion extracellular to periplasm | 2-Aminoethylphosphonate [extracellular space] <-> 2-Aminoethylphosphonate [periplasm] | several | - | - | -
L-alanine transport via diffusion (extracellular to periplasm) | L-Alanine [extracellular space] <-> L-Alanine [periplasm] | several | - | - | -
GlcNAc-anhMurNAc transport via diffusion (extracellular to periplasm) | N-Acetyl-D-glucosamine(anhydrous)N-Acetylmuramic acid [extracellular space] <-> N-Acetyl-D-glucosamine(anhydrous)N-Acetylmuramic acid [periplasm] | several | - | - | -
L-arabinose transport via diffusion (extracellular to periplasm) | L-Arabinose [extracellular space] <-> L-Arabinose [periplasm] | several | - | - | -
L-arginine transport via diffusion (extracellular to periplasm) | L-Arginine [extracellular space] <-> L-Arginine [periplasm] | several | - | - | -
L-asparagine transport via diffusion (extracellular to periplasm) | L-Asparagine [extracellular space] <-> L-Asparagine [periplasm] | several | - | - | -
Butyrate transport via diffusion (extracellular to periplasm) | Butyrate (n-C4:0) [extracellular space] <-> Butyrate (n-C4:0) [periplasm] | several | - | - | -
Cadmium (Cd+2) transport via diffusion (extracellular to periplasm) | Cadmium [extracellular space] <-> Cadmium [periplasm] | several | - | - | -
Choline transport via diffusion (extracellular to periplasm) | Choline [extracellular space] <-> Choline [periplasm] | several | - | - | -
Cellobiose transport transport via diffusion extracellular to periplasm | Cellobiose [extracellular space] <-> Cellobiose [periplasm] | several | - | - | -
Chloramphenicol transport via diffusion (extracellular to periplasm) | Chloramphenicol [extracellular space] <-> Chloramphenicol [periplasm] | several | - | - | -
CO2 transport via diffusion (extracellular to periplasm) | CO2 [extracellular space] <-> CO2 [periplasm] | several | - | none (spontaneous) | -
L-carnitine transport via diffusion (extracellular to periplasm) | L-Carnitine [extracellular space] <-> L-Carnitine [periplasm] | several | - | - | -
DAMP transport via diffusion (extracellular to periplasm) | DAMP [extracellular space] <-> DAMP [periplasm] | several | - | - | -
Decanoate transport via diffusion (extracellular to periplasm) | Decanoate (n-C10:0) [extracellular space] <-> Decanoate (n-C10:0) [periplasm] | several | - | - | -
DCMP transport via diffusion (extracellular to periplasm) | DCMP [extracellular space] <-> DCMP [periplasm] | several | - | - | -
DGMP transport via diffusion (extracellular to periplasm) | DGMP [extracellular space] <-> DGMP [periplasm] | several | - | - | -
DIMP transport via diffusion (extracellular to periplasm) | DIMP C10H12N4O7P [extracellular space] <-> DIMP C10H12N4O7P [periplasm] | several | - | - | -
Doxorubicin transport via diffusion (extracellular to periplasm) | Doxorubicin [extracellular space] <-> Doxorubicin [periplasm] | several | - | - | -
Deoxyribose transport via diffusion extracellular to periplasm | Deoxyribose [extracellular space] <-> Deoxyribose [periplasm] | several | - | - | -
DTMP transport via diffusion (extracellular to periplasm) | DTMP [extracellular space] <-> DTMP [periplasm] | several | - | - | -
DUMP transport via diffusion (extracellular to periplasm) | DUMP [extracellular space] <-> DUMP [periplasm] | several | - | - | -
D-lactate transport via diffusion (extracellular to periplasm) | D-Lactate [extracellular space] <-> D-Lactate [periplasm] | several | - | - | -
Iron (II) transport via diffusion (extracellular to periplasm) | Fe2+ [extracellular space] <-> Fe2+ [periplasm] | several | - | k141_17_269 | -
L-fucose transport via diffusion (extracellular to periplasm) | L-Fucose [extracellular space] <-> L-Fucose [periplasm] | several | - | - | -
Fusidic acid transport via diffusion (extracellular to periplasm) | Fusidic acid [extracellular space] <-> Fusidic acid [periplasm] | several | - | - | -
Glycerophoglycerol transport via diffusion (extracellular to periplasm) | Glycerophosphoglycerol [extracellular space] <-> Glycerophosphoglycerol [periplasm] | several | - | - | -
Glycero-3-phospho-1-inositol transport via diffusion (extracellular to periplasm) | Sn-Glycero-3-phospho-1-inositol [extracellular space] <-> Sn-Glycero-3-phospho-1-inositol [periplasm] | several | - | - | -
Beta D-galactose transport via diffusion (extracellular to periplasm) | Beta D-Galactose [extracellular space] <-> Beta D-Galactose [periplasm] | several | - | - | -
D-glucuronat transport via diffusion (extracellular to periplasm) | D-Glucuronate [extracellular space] <-> D-Glucuronate [periplasm] | several | - | - | -
L-glutamine transport via diffusion (extracellular to periplasm) | L-Glutamine [extracellular space] <-> L-Glutamine [periplasm] | several | - | - | -
Glycine betaine transport via diffusion (extracellular to periplasm) | Glycine betaine [extracellular space] <-> Glycine betaine [periplasm] | several | - | - | -
Glycerol-2-phosphate transport via diffusion (extracellular to periplasm) | Glycerol 2-phosphate [extracellular space] <-> Glycerol 2-phosphate [periplasm] | several | - | - | -
Glycolate transport via diffusion (extracellular to periplasm) | Glycolate [extracellular space] <-> Glycolate [periplasm] | several | - | - | -
Glycine transport via diffusion (extracellular to periplasm) | Glycine [extracellular space] <-> Glycine [periplasm] | several | - | - | -
Hydrogen peroxide transport via diffusion (external) | Hydrogen peroxide [extracellular space] <-> Hydrogen peroxide [periplasm] | several | - | none (spontaneous) | -
H2O transport via diffusion (extracellular to periplasm) | H2O [extracellular space] <-> H2O [periplasm] | several | - | k141_30_61 (can also be spontaneous) | -
H2s transport via diffusion (extracellular to periplasm) | Hydrogen sulfide [extracellular space] <-> Hydrogen sulfide [periplasm] | several | - | - | -
L-histidine transport via diffusion (extracellular to periplasm) | L-Histidine [extracellular space] <-> L-Histidine [periplasm] | several | - | - | -
Hexanoate transport via diffusion (extracellular to periplasm) | Hexanoate (n-C6:0) [extracellular space] <-> Hexanoate (n-C6:0) [periplasm] | several | - | - | -
L-isoleucine transport via diffusion (extracellular to periplasm) | L-Isoleucine [extracellular space] <-> L-Isoleucine [periplasm] | several | - | - | -
IMP transport via diffusion (extracellular to periplasm) | IMP [extracellular space] <-> IMP [periplasm] | several | - | - | -
Indole transport via diffusion (extracellular to periplasm) | Indole [extracellular space] <-> Indole [periplasm] | several | - | - | -
L-alanyl-L-glutamate transport via diffusion (extracellular to periplasm) | L-alanine-L-glutamate [extracellular space] <-> L-alanine-L-glutamate [periplasm] | several | - | - | -
Lactose transport via diffusion (extracellular to periplasm) | Lactose [extracellular space] <-> Lactose [periplasm] | several | - | - | -
L-leucine transport via diffusion (extracellular to periplasm) | L-Leucine [extracellular space] <-> L-Leucine [periplasm] | several | - | - | -
L-lactate transport via diffusion (extracellular to periplasm) | L-Lactate [extracellular space] <-> L-Lactate [periplasm] | several | - | - | -
2-O-alpha-mannosyl-D-glycerate transport via diffusion (extracellular to periplasm) | 2(alpha-D-Mannosyl)-D-glycerate [extracellular space] <-> 2(alpha-D-Mannosyl)-D-glycerate [periplasm] | several | - | - | -
D-mannose transport via diffusion (extracellular to periplasm) | D-Mannose [extracellular space] <-> D-Mannose [periplasm] | several | - | - | -
Methanol transport via diffusion (extracellular to periplasm) | Methanol [extracellular space] <-> Methanol [periplasm] | several | - | none (spontaneous) | -
L-methionine transport via diffusion (extracellular to periplasm) | L-Methionine [extracellular space] <-> L-Methionine [periplasm] | several | - | - | -
Magnesium (Mg+2) transport via diffusion (extracellular to periplasm) | Magnesium [extracellular space] <-> Magnesium [periplasm] | several | - | k141_17_180 | -
Ammonia transport via diffusion (extracellular to periplasm) | Ammonium [extracellular space] <-> Ammonium [periplasm] | several | - | none (spontaneous) | -
Nitrite transport via diffusion (extracellular to periplasm) | Nitrite [extracellular space] <-> Nitrite [periplasm] | several | - | - | -
Nitrate transport via diffusion (extracellular to periplasm) | Nitrate [extracellular space] <-> Nitrate [periplasm] | several | - | - | -
Nitric oxide transport via diffusion (extracellular to periplasm) | Nitric oxide [extracellular space] <-> Nitric oxide [periplasm] | several | - | - | -
Oxygen transport via diffusion (extracellular to periplasm) | O2 [extracellular space] <-> O2 [periplasm] | several | - | none (spontaneous) | -
Octanoate transport via diffusion (extracellular to periplasm) | Octanoate (n-C8:0) [extracellular space] <-> Octanoate (n-C8:0) [periplasm] | several | - | - | -
Ornithine transport via diffusion (extracellular to periplasm) | Ornithine [extracellular space] <-> Ornithine [periplasm] | several | - | - | -
Phenethylacetaldehyde transport via diffusion (extracellular to periplasm) | Phenylacetaldehyde [extracellular space] <-> Phenylacetaldehyde [periplasm] | several | - | - | -
Phenethylamine transport via diffusion (extracellular to periplasm) | Phenethylamine [extracellular space] <-> Phenethylamine [periplasm] | several | - | - | -
Phosphonate transport via diffusion (extracellular to periplasm) | Phosphonate [extracellular space] <-> Phosphonate [periplasm] | several | - | - | -
L-Prolinylglycine transport via diffusion (extracellular to periplasm) | L-Prolinylglycine [extracellular space] <-> L-Prolinylglycine [periplasm] | several | - | - | -
L-proline transport via diffusion (extracellular to periplasm) | L-Proline [extracellular space] <-> L-Proline [periplasm] | several | - | - | -
Phospho-L-serine transport via diffusion (extracellular to periplasm) | O-Phospho-L-serine [extracellular space] <-> O-Phospho-L-serine [periplasm] | several | - | - | -
Putrescine transport via diffusion (extracellular to periplasm) | Putrescine [extracellular space] <-> Putrescine [periplasm] | several | - | - | -
Ribose 5-phosphate transport via diffusion (extracellular to periplasm) | Alpha-D-Ribose 5-phosphate [extracellular space] <-> Alpha-D-Ribose 5-phosphate [periplasm] | several | - | - | -
Raffinose transport transport via diffusion extracellular to periplasm | Raffinose [extracellular space] <-> Raffinose [periplasm] | several | - | - | -
Salmochelin SX via diffusion extracellular to periplasm | Salmochelin-SX [extracellular space] <-> Salmochelin-SX [periplasm] | several | - | - | -
Selenate transport via diffusion (extracellular to periplasm) | Selenate [extracellular space] <-> Selenate [periplasm] | several | - | - | -
Selenite transport via diffusion (extracellular to periplasm) | Selenite [extracellular space] <-> Selenite [periplasm] | several | - | - | -
Sulfite transport via diffusion (extracellular to periplasm) | Sulfite [extracellular space] <-> Sulfite [periplasm] | several | - | - | -
Sulfate transport via diffusion (extracellular to periplasm) | Sulfate [extracellular space] <-> Sulfate [periplasm] | several | - | k141_62_74 | -
Sucrose transport transport via diffusion (extracellular to periplasm) | Sucrose [extracellular space] <-> Sucrose [periplasm] | several | - | - | -
Phospho-L-threonine transport via diffusion (extracellular to periplasm) | L-Threonine O-3-phosphate [extracellular space] <-> L-Threonine O-3-phosphate [periplasm] | several | - | - | -
Trehalose transport via diffusion (extracellular to periplasm) | Trehalose [extracellular space] <-> Trehalose [periplasm] | several | - | - | -
Thiosulfate transport via diffusion (extracellular to periplasm) | Thiosulfate [extracellular space] <-> Thiosulfate [periplasm] | several | - | - | -
Tetracycline transport via diffusion (extracellular to periplasm) | Tetracycline [extracellular space] <-> Tetracycline [periplasm] | several | - | - | -
UDPglucose transport via diffusion (extracellular to periplasm) | UDPglucose [extracellular space] <-> UDPglucose [periplasm] | several | - | - | -
Uric acid transport | Urate [extracellular space] <-> Urate [periplasm] | several | - | - | -
Uracil transport via diffusion (extracellular to periplasm) | Uracil [extracellular space] <-> Uracil [periplasm] | several | - | - | -
L-valine transport via diffusion (extracellular to periplasm) | L-Valine [extracellular space] <-> L-Valine [periplasm] | several | - | - | -
XMP transport via diffusion (extracellular to periplasm) | Xanthosine 5'-phosphate [extracellular space] <-> Xanthosine 5'-phosphate [periplasm] | several | - | - | -
D-xylose transport via diffusion (extracellular to periplasm) | D-Xylose [extracellular space] <-> D-Xylose [periplasm] | several | - | - | -

Genes: k141_17_269, k141_30_61, k141_17_180, k141_62_74

Subsystem: Transport, Outer Membrane Porin